# Degradation of aromatic compounds - Saccharolobus islandicus Y.N.15.51
KEGG pathway sin01220
Organism: Saccharolobus islandicus Y.N.15.51 (Prokaryotes > Archaea > Thermoproteota > Saccharolobus)
Projected from a reference pathway through KEGG orthologs, so not all of it need apply to this organism.
Class: Pathway map

Reactions
* trans-Cinnamate => cis-3-(3-Carboxyethenyl)-3,5-cyclohexadiene-1,2-diol. trans-Cinnamate + Oxygen + NADH + H+ <=> cis-3-(3-Carboxyethenyl)-3,5-cyclohexadiene-1,2-diol + NAD+ (R06783, EC 1.14.12.19). Catalysed by 3-phenylpropionate/trans-cinnamate dioxygenase ferredoxin reductase component: YN1551_2658, YN1551_2721.
* 2-Oxo-2,3-dihydrofuran-5-acetate => 3-Oxoadipate. 2-Oxo-2,3-dihydrofuran-5-acetate + H2O <=> 3-Oxoadipate (R02991, EC 3.1.1.24). Catalysed by 3-oxoadipate enol-lactonase: YN1551_0771.
* Toluene => Benzyl alcohol. Benzyl alcohol + 2 Oxidized ferredoxin + H2O <=> Toluene + Oxygen + 2 Reduced ferredoxin + 2 H+ (R02550, EC 1.14.13.-). Catalysed by toluene monooxygenase system protein A: YN1551_2656, YN1551_2657; toluene monooxygenase system ferredoxin subunit: YN1551_2654; toluene monooxygenase system protein D: YN1551_2653; toluene monooxygenase system protein E: YN1551_2652.
* 2-Carboxy-2,5-dihydro-5-oxofuran-2-acetate => 2-Oxo-2,3-dihydrofuran-5-acetate. 2-Carboxy-2,5-dihydro-5-oxofuran-2-acetate <=> 2-Oxo-2,3-dihydrofuran-5-acetate + CO2 (R03470, EC 4.1.1.44). Catalysed by 4-carboxymuconolactone decarboxylase: YN1551_0329.
* Toluene => 3-Cresol. Toluene + Oxygen + NADPH + H+ <=> 3-Cresol + NADP+ + H2O (R03562, EC 1.14.13.-). Catalysed by toluene monooxygenase system protein A: YN1551_2656, YN1551_2657; toluene monooxygenase system ferredoxin subunit: YN1551_2654; toluene monooxygenase system protein D: YN1551_2653; toluene monooxygenase system protein E: YN1551_2652.
* Toluene => 4-Cresol. Toluene + NADH + H+ + Oxygen <=> 4-Cresol + NAD+ + H2O (R05666, EC 1.14.13.236). Catalysed by toluene monooxygenase system protein A: YN1551_2656, YN1551_2657; toluene monooxygenase system ferredoxin subunit: YN1551_2654; toluene monooxygenase system protein D: YN1551_2653; toluene monooxygenase system protein E: YN1551_2652.
* Phenol => 4-Hydroxybenzoate. 4-Hydroxybenzoate <=> Phenol + CO2 (R01238, EC 4.1.1.61). Catalysed by flavin prenyltransferase: YN1551_1142.
* 4-Hydroxyphenylacetate => 3,4-Dihydroxyphenylacetate. 4-Hydroxyphenylacetate + Oxygen + NADH + H+ <=> 3,4-Dihydroxyphenylacetate + NAD+ + H2O (R02698, EC 1.14.14.9). Catalysed by 4-hydroxyphenylacetate 3-monooxygenase: YN1551_1864.
* 2-Chloromaleylacetate => 2-Maleylacetate. 2-Chloromaleylacetate + NADH <=> 2-Maleylacetate + NAD+ + Cl- (R05355, EC 1.3.1.32). Catalysed by maleylacetate reductase: YN1551_2891.
* Phenylpropanoate => cis-3-(Carboxy-ethyl)-3,5-cyclo-hexadiene-1,2-diol. Phenylpropanoate + Oxygen + NADH + H+ <=> cis-3-(Carboxy-ethyl)-3,5-cyclo-hexadiene-1,2-diol + NAD+ (R06782, EC 1.14.12.19). Catalysed by 3-phenylpropionate/trans-cinnamate dioxygenase ferredoxin reductase component: YN1551_2658, YN1551_2721.
* 1-Hydroxymethylnaphthalene => 1-Naphthaldehyde. 1-Hydroxymethylnaphthalene + NAD+ <=> 1-Naphthaldehyde + NADH + H+ (R06917, EC 1.1.1.1). Catalysed by alcohol dehydrogenase: YN1551_2663; alcohol dehydrogenase, propanol-preferring: YN1551_2043, YN1551_2640, YN1551_2663, YN1551_2900.
* (2-Naphthyl)methanol => 2-Naphthaldehyde. (2-Naphthyl)methanol + NAD+ <=> 2-Naphthaldehyde + NADH + H+ (R06927, EC 1.1.1.1). Catalysed by alcohol dehydrogenase: YN1551_2663; alcohol dehydrogenase, propanol-preferring: YN1551_2043, YN1551_2640, YN1551_2663, YN1551_2900.
* 2-Bromomaleylacetate => 2-Maleylacetate. 2-Bromomaleylacetate + NADH + H+ <=> 2-Maleylacetate + NAD+ + Bromide (R07781, EC 1.3.1.32). Catalysed by maleylacetate reductase: YN1551_2891.
